A KEGG organism pathway
Organism: Choristoneura fumiferana (eastern spruce budworm) (Eukaryotes > Animals > Insects > Lepidoptera)
Genes are placed on KEGG's reference pathway by orthology. The organism may not use every step.
Only part of this genome's gene assignments is listed here.

Reactions:
* Sulfate => Adenylyl sulfate. ATP + Sulfate <=> Diphosphate + Adenylyl sulfate (R00529, EC 2.7.7.4). Catalysed by 3'-phosphoadenosine 5'-phosphosulfate synthase: Papss (141433505).
* Adenylyl sulfate => 3'-Phosphoadenylyl sulfate. ATP + Adenylyl sulfate <=> ADP + 3'-Phosphoadenylyl sulfate (R00509, EC 2.7.1.25). Catalysed by 3'-phosphoadenosine 5'-phosphosulfate synthase: Papss.

The pathway described above: Sulfur cycle - Choristoneura fumiferana (eastern spruce budworm)
KEGG pathway cfum01320
Class: Pathway map

Sulfur is one of the six most common chemical elements CHNOPS that constitute living organisms. This map shows a biogeochemical cycle of sulfur compounds and how different microorganisms are responsible for chemical transformations under different environments including atmospheric, hydrospheric and lithospheric environments. Details of chemical reactions and responsible enzymes are shown in map00920 for Sulfur metabolism. Here chemical transformations are represented by KEGG modules, including sulfur reduction from elemental sulfur to hydrogen sulfide by sulfur-reducing bacteria and archaea, sulfide oxidation from hydrogen sulfide to elemental sulfur by sulfur-oxidizing phototrophs, sulfur oxidataion from thiosulfate to sulfate by sulfur-oxidizing chemotrophs, dissimilatory sulfate reduction by sulfate-reducing bacteria and archaea, and assimilatory sulfate reduction by both prokaryotes and eukaryotes excluding animals.
